# Biosynthesis of nucleotide sugars - Boleophthalmus pectinirostris (great blue-spotted mudskipper)
KEGG pathway bpec01250
Organism: Boleophthalmus pectinirostris (great blue-spotted mudskipper) (Eukaryotes > Animals > Fishes > other Teleostei)
Projected from a reference pathway through KEGG orthologs, so not all of it need apply to this organism.
Class: Pathway map

[CMP-Neu5Ac/Neu5Gc biosynthesis, animals, UDP-GlcNAc => CMP-Neu5Ac => CMP-Neu5Gc (module M00955, complete in this genome)]
(1) UDP-N-acetyl-alpha-D-glucosamine => N-Acetyl-D-mannosamine. UDP-N-acetyl-alpha-D-glucosamine + H2O <=> N-Acetyl-D-mannosamine + UDP (R00414, EC 3.2.1.183). Catalysed by bifunctional UDP-N-acetylglucosamine 2-epimerase / N-acetylmannosamine kinase: gne (110166180).
(2) N-Acetyl-D-mannosamine => N-Acetyl-D-mannosamine 6-phosphate. ATP + N-Acetyl-D-mannosamine <=> ADP + N-Acetyl-D-mannosamine 6-phosphate (R02705, EC 2.7.1.60). Catalysed by bifunctional UDP-N-acetylglucosamine 2-epimerase / N-acetylmannosamine kinase: gne.
(3) N-Acetyl-D-mannosamine 6-phosphate => N-Acetylneuraminate 9-phosphate. N-Acetylneuraminate 9-phosphate + Orthophosphate <=> N-Acetyl-D-mannosamine 6-phosphate + Phosphoenolpyruvate + H2O (R04435, EC 2.5.1.56, 2.5.1.57). Catalysed by sialic acid synthase: 110166192, 110166235.
(4) N-Acetylneuraminate 9-phosphate => N-Acetylneuraminate. N-Acetylneuraminate 9-phosphate + H2O <=> N-Acetylneuraminate + Orthophosphate (R01805, EC 3.1.3.29). Catalysed by N-acylneuraminate-9-phosphatase: nanp (110168523).
(5) N-Acetylneuraminate <=> CMP-N-acetylneuraminate. CTP + N-Acetylneuraminate <=> Diphosphate + CMP-N-acetylneuraminate (R01117, EC 2.7.7.43). Catalysed by N-acylneuraminate/3-deoxy-D-glycero-D-galacto-nononate cytidylyltransferase: 110172765, cmasa (110174880).
(6) CMP-N-acetylneuraminate <=> CMP-N-glycoloylneuraminate. CMP-N-acetylneuraminate + 2 Ferrocytochrome b5 + Oxygen + 2 H+ <=> CMP-N-glycoloylneuraminate + 2 Ferricytochrome b5 + H2O (R01115, EC 1.14.18.2). Catalysed by CMP-N-acetylneuraminate monooxygenase: cmah (110172371).

[UDP-GlcNAc biosynthesis, eukaryotes, Fru-6P => UDP-GlcNAc (module M00892, complete in this genome)]
(1) D-Fructose 6-phosphate => D-Glucosamine 6-phosphate. L-Glutamine + D-Fructose 6-phosphate <=> L-Glutamate + D-Glucosamine 6-phosphate (R00768, EC 2.6.1.16). Catalysed by glutamine---fructose-6-phosphate transaminase (isomerizing): gfpt2 (110157618), gfpt1 (110169959).
(2) D-Glucosamine 6-phosphate => N-Acetyl-D-glucosamine 6-phosphate. Acetyl-CoA + D-Glucosamine 6-phosphate <=> CoA + N-Acetyl-D-glucosamine 6-phosphate (R02058, EC 2.3.1.4). Catalysed by glucosamine-phosphate N-acetyltransferase: gnpnat1 (110175457).
(3) N-Acetyl-D-glucosamine 6-phosphate <=> N-Acetyl-alpha-D-glucosamine 1-phosphate (R08193, EC 5.4.2.3). Catalysed by phosphoacetylglucosamine mutase: pgm3 (110153845).
(4) N-Acetyl-alpha-D-glucosamine 1-phosphate => UDP-N-acetyl-alpha-D-glucosamine. UTP + N-Acetyl-alpha-D-glucosamine 1-phosphate <=> Diphosphate + UDP-N-acetyl-alpha-D-glucosamine (R00416, EC 2.7.7.23). Catalysed by UDP-N-acetylglucosamine/UDP-N-acetylgalactosamine diphosphorylase: 110161766, uap1 (110174038).

[UDP-Glc biosynthesis, Glc => UDP-Glc (module M00549, complete in this genome)]
(1) alpha-D-Glucose => alpha-D-Glucose 6-phosphate. ATP + alpha-D-Glucose <=> ADP + alpha-D-Glucose 6-phosphate (R01786, EC 2.7.1.1, 2.7.1.2). Catalysed by hexokinase: 110155995, gck (110156472), hk2 (110163429), hk1 (110175417), 110175418; glucokinase: gck (110153979).
(2) alpha-D-Glucose 6-phosphate => D-Glucose 1-phosphate. D-Glucose 1-phosphate <=> alpha-D-Glucose 6-phosphate (R00959, EC 5.4.2.2). Catalysed by phosphoglucomutase: pgm1 (110160026), 110173556; phosphoglucomutase / phosphopentomutase: pgm2 (110165337).
(3) D-Glucose 1-phosphate => UDP-glucose. UTP + D-Glucose 1-phosphate <=> Diphosphate + UDP-glucose (R00289, EC 2.7.7.9). Catalysed by UTP--glucose-1-phosphate uridylyltransferase: ugp2b (110156788), 110170931.

[GDP-Man biosynthesis, Man => GDP-Man (module M01015, complete in this genome)]
(1) D-Mannose => D-Mannose 6-phosphate. ATP + D-Mannose <=> ADP + D-Mannose 6-phosphate (R01326, EC 2.7.1.1). Catalysed by hexokinase: 110155995, gck, hk2, hk1, 110175418.
(2) D-Mannose 6-phosphate <=> D-Mannose 1-phosphate (R01818, EC 5.4.2.8). Catalysed by phosphomannomutase: pmm1 (110162378), pmm2 (110167631).
(3) D-Mannose 1-phosphate => GDP-mannose. GTP + D-Mannose 1-phosphate <=> Diphosphate + GDP-mannose (R00885, EC 2.7.7.13). Catalysed by mannose-1-phosphate guanylyltransferase: gmppaa (110156137), gmppb (110173575).

[UDP-Gal biosynthesis, Gal => UDP-Gal (module M00554, complete in this genome)]
(1) alpha-D-Galactose => alpha-D-Galactose 1-phosphate. ATP + alpha-D-Galactose <=> ADP + alpha-D-Galactose 1-phosphate (R01092, EC 2.7.1.6). Catalysed by galactokinase: galk1 (110154179).
(2) alpha-D-Galactose 1-phosphate => UDP-alpha-D-galactose. UDP-glucose + alpha-D-Galactose 1-phosphate <=> D-Glucose 1-phosphate + UDP-alpha-D-galactose (R00955, EC 2.7.7.12). Catalysed by UDPglucose--hexose-1-phosphate uridylyltransferase: galt (110160037).

[GDP-L-Fuc biosynthesis, GDP-Man => GDP-L-Fuc (module M01016, complete in this genome)]
(1) GDP-mannose => GDP-4-dehydro-6-deoxy-D-mannose. GDP-mannose <=> GDP-4-dehydro-6-deoxy-D-mannose + H2O (R00888, EC 4.2.1.47). Catalysed by GDPmannose 4,6-dehydratase: gmds (110172267).
(2) GDP-4-dehydro-6-deoxy-D-mannose => GDP-L-fucose. GDP-L-fucose + NADP+ <=> GDP-4-dehydro-6-deoxy-D-mannose + NADPH + H+ (R05692, EC 1.1.1.271). Catalysed by GDP-L-fucose synthase: tsta3 (110172290).

[UDP-Xyl/L-Ara biosynthesis, UDP-Glc => UDP-Xyl => UDP-L-Ala (module M00997, partly present)]
(1) UDP-glucose => UDP-glucuronate. UDP-glucose + H2O + 2 NAD+ <=> UDP-glucuronate + 2 NADH + 2 H+ (R00286, EC 1.1.1.22). Catalysed by UDPglucose 6-dehydrogenase: ugdh (110165431).
(2) UDP-glucuronate => UDP-D-xylose. UDP-glucuronate <=> UDP-D-xylose + CO2 (R01384, EC 4.1.1.35). Catalysed by UDP-glucuronate decarboxylase: uxs1 (110173154).
(3) UDP-D-xylose <=> UDP-L-arabinose. Reaction R01473. No gene is listed for this step.

[UDP-GlcA biosynthesis, myo-inositol => GlcA => UDP-GlcA (module M00994, partly present)]
(1) myo-Inositol => D-Glucuronate. myo-Inositol + Oxygen <=> D-Glucuronate + H2O (R01184, EC 1.13.99.1). Catalysed by inositol oxygenase: miox (110169217).
(2) D-Glucuronate => D-Glucuronate 1-phosphate. ATP + D-Glucuronate <=> ADP + D-Glucuronate 1-phosphate (R01476, EC 2.7.1.43). Catalysed by glucuronokinase: gkup (110162043).
(3) D-Glucuronate 1-phosphate => UDP-glucuronate. Reaction R01381. No gene is listed for this step.

[Further reactions]
dTDP-glucose => dTDP-4-oxo-6-deoxy-D-glucose. dTDP-glucose <=> dTDP-4-oxo-6-deoxy-D-glucose + H2O (R06513, EC 4.2.1.46). Catalysed by dTDP-glucose 4,6-dehydratase: tgds (110163254).
D-Fructose 6-phosphate <=> D-Mannose 6-phosphate. D-Mannose 6-phosphate <=> D-Fructose 6-phosphate (R00772, EC 5.3.1.8). Catalysed by mannose-6-phosphate isomerase: mpi (110169157).
N-Acetyl-alpha-D-galactosamine 1-phosphate => UDP-N-acetyl-D-galactosamine. UTP + N-Acetyl-alpha-D-galactosamine 1-phosphate <=> Diphosphate + UDP-N-acetyl-D-galactosamine (R10183, EC 2.7.7.83). Catalysed by UDP-N-acetylglucosamine/UDP-N-acetylgalactosamine diphosphorylase: 110161766, uap1.
D-Mannose 6-phosphate => 3-Deoxy-D-glycero-D-galacto-non-2-ulopyranosonate 9-phosphate. Phosphoenolpyruvate + D-Mannose 6-phosphate + H2O <=> 3-Deoxy-D-glycero-D-galacto-non-2-ulopyranosonate 9-phosphate + Orthophosphate (R11439, EC 2.5.1.132). Catalysed by sialic acid synthase: 110166192, 110166235.
3-Deoxy-D-glycero-D-galacto-non-2-ulopyranosonate => CMP-3-deoxy-D-glycero-D-galacto-non-2-ulopyranosonate. CTP + 3-Deoxy-D-glycero-D-galacto-non-2-ulopyranosonate <=> Diphosphate + CMP-3-deoxy-D-glycero-D-galacto-non-2-ulopyranosonate (R11441, EC 2.7.7.92). Catalysed by N-acylneuraminate/3-deoxy-D-glycero-D-galacto-nononate cytidylyltransferase: 110172765, cmasa.
N-Acetyl-D-glucosamine => N-Acetyl-D-glucosamine 6-phosphate. ATP + N-Acetyl-D-glucosamine <=> ADP + N-Acetyl-D-glucosamine 6-phosphate (R01201, EC 2.7.1.59). Catalysed by N-acetylglucosamine kinase: nagk (110156249).
UDP-glucose <=> UDP-alpha-D-galactose (R00291, EC 5.1.3.2). Catalysed by UDP-glucose 4-epimerase: gale (110155683).
L-Fucose => L-Fucose 1-phosphate. ATP + L-Fucose <=> ADP + L-Fucose 1-phosphate (R03161, EC 2.7.1.52). Catalysed by fucokinase: fcsk (110155087).
alpha-D-Glucose 6-phosphate <=> D-Fructose 6-phosphate (R13199, EC 5.3.1.9). Catalysed by glucose-6-phosphate isomerase: gpia (110162655), gpib (110175227).
D-Fructose => D-Fructose 6-phosphate. ATP + D-Fructose <=> ADP + D-Fructose 6-phosphate (R00760, EC 2.7.1.1). Catalysed by hexokinase: 110155995, gck, hk2, hk1, 110175418.
D-Glucosamine => D-Glucosamine 6-phosphate. ATP + D-Glucosamine <=> ADP + D-Glucosamine 6-phosphate (R01961, EC 2.7.1.1). Catalysed by hexokinase: 110155995, gck, hk2, hk1, 110175418.
N-Acetyl-D-galactosamine => N-Acetyl-alpha-D-galactosamine 1-phosphate. N-Acetyl-D-galactosamine + ATP <=> N-Acetyl-alpha-D-galactosamine 1-phosphate + ADP (R08967, EC 2.7.1.157). Catalysed by N-acetylgalactosamine kinase: galk2 (110169595).

[Modules complete in this genome]
UDP-Glc biosynthesis, Glc => UDP-Glc (M00549)
UDP-Gal biosynthesis, Gal => UDP-Gal (M00554)
UDP-GlcNAc biosynthesis, eukaryotes, Fru-6P => UDP-GlcNAc (M00892)
CMP-Neu5Ac/Neu5Gc biosynthesis, animals, UDP-GlcNAc => CMP-Neu5Ac => CMP-Neu5Gc (M00955)
GDP-L-Fuc biosynthesis, GDP-Man => GDP-L-Fuc (M01016)
UDP-GlcNAc biosynthesis, GlcNAc => UDP-GlcNAc (M01003)
GDP-Man biosynthesis, Man => GDP-Man (M01015)
GDP-Man biosynthesis, Fru-6P => GDP-Man (M01000)
